Propanoate metabolism in Campylobacter jejuni subsp jejuni LMG 23216
Subsystem of AGORA2 Campylobacter jejuni subsp jejuni LMG 23216, a genome-scale metabolic model of Campylobacter jejuni subsp jejuni LMG 23216, version 2.01. It holds 10 reactions and 15 genes.

- 2-Hydroxybutyrate + NAD+ <=> 2-Oxobutanoate + H+ + NADH in the cytosol. 2-Hydroxybutyrate:NAD+ Oxidoreductase (EC 1.1.1.27), encoded by WP_002870477.1 or CJE100_RS07075.
- Acetoacetate + ATP + CoA => Acetoacetyl-CoA + AMP + Diphosphate in the cytosol. Acetoacetyl Coenzyme A:Acetate Coa-Transferase (EC 6.2.1.16), encoded by CJE100_RS04285 and unknown gene.
- ATP + H+ + Isobutyrate, 2-Methylpropanoate <=> 2-Methylpropanoyl phosphate + ADP in the cytosol. ATP:branched-chain-fatty-acid 1-phosphotransferase, encoded by WP_002871398.1.
- 2-methylcitrate(3-) => (Z)-but-2-ene-1,2,3-tricarboxylate + H2O in the cytosol. 2-methylcitrate dehydratase (EC 4.2.1.79), encoded by WP_002870615.1.
- CoA + 3-oxopropanoate + NADP+ <=> H+ + Malonyl-CoA + NADPH in the cytosol. 3-Oxopropanoate:NADP+ oxidoreductase (decarboxylating, CoA-acetylating), encoded by CJE100_RS06400 or WP_002870587.1.
- Malonyl-CoA + Pyruvate <=> Acetyl-CoA + Oxaloacetate in the cytosol. Malonyl CoA pyruvate carboxytransferase, encoded by WP_002870525.1 or CJE100_RS06765.
- (S)-methylmalonyl-CoA(5-) + Pyruvate <=> Oxaloacetate + Propanoyl-CoA in the cytosol. S 2 Methyl 3 oxopropanoyl CoA pyruvate carboxyltransferase, encoded by WP_002870525.1 or CJE100_RS06765.
- phosphate + Propanoyl-CoA => CoA + Propanoyl phosphate in the cytosol. Phosphate acetyltransferase (EC 2.3.1.8), encoded by CJE100_RS01755 or WP_002871318.1.
- ADP + Propanoyl phosphate <=> ATP + Propionate in the cytosol. Propionate kinase (EC 2.7.2.1), encoded by CJE100_RS01760 or WP_002871317.1.
- ATP + CoA + Propionate => ADP + phosphate + Propanoyl-CoA in the cytosol. Acetate Coenzyme A Ligase (ADP-Forming) (EC 6.2.1.13), encoded by (CJE100_RS02975 or WP_002871130.1) and unknown gene.

Genes: WP_002870477.1, CJE100_RS07075, CJE100_RS04285, CJE100_RS02975, WP_002871130.1, WP_002871398.1, WP_002870525.1, CJE100_RS06765, WP_002870615.1, CJE100_RS06400, WP_002870587.1, CJE100_RS01760, WP_002871317.1, CJE100_RS01755, WP_002871318.1